One subsystem of output_orthofinder_from_HS (PaulineGHG/aucomana), a genome-scale metabolic model of an organism or community that the file does not name: 5 reactions and 5 genes.

1. NADH pyrophosphatase
   NAD+ + H2O => AMP + β-nicotinamide D-ribonucleotide + 2 H+  (cytosol)
   Genes: EC042_4363

2. pyrazinamidase/nicotinamidase
   nicotinamide + H2O => ammonium + nicotinate  (cytosol)
   Genes: EC042_1934

3. nicotinate phosphoribosyltransferase
   ATP + 5-phospho-α-D-ribose 1-diphosphate + H2O + nicotinate => β-nicotinate D-ribonucleotide + diphosphate + ADP + phosphate  (cytosol)
   Genes: EC042_1022

4. nicotinate (nicotinamide) nucleotide adenylyltransferase
   β-nicotinate D-ribonucleotide + ATP + H+ => nicotinate adenine dinucleotide + diphosphate  (cytosol)
   Genes: EC042_0674

5. NAD+ synthetase
   nicotinate adenine dinucleotide + ammonium + ATP => H+ + AMP + diphosphate + NAD+  (cytosol)
   Genes: EC042_1905

Subsystem: NAD salvage pathway I (PNC VI cycle)